cyclopropane fatty acid (CFA) biosynthesis in an organism or community that the file does not name
Subsystem of Generated from BioCyc Pathway/Genome Database (bernardnguyen/RetSynth), a genome-scale metabolic model of an organism or community that the file does not name. It holds 6 reactions and 2 genes.

1. 2.1.1.79-RXN-CPD-18361/S-ADENOSYLMETHIONINE//CPD-18373/ADENOSYL-HOMO-CYS/PROTON.67. (_2.1.1.79-RXN-CPD-18361/S-ADENOSYLMETHIONINE//CPD-18373/ADENOSYL-HOMO-CYS/PROTON.67.)
   phosphatidylglycerol (1-palmitoyl, 2-palmitoleoyl) + S-adenosyl-L-methionine → phosphatidylglycerol (1-palmitoyl, 2-cis-9,10-methylene hexadecanoyl) + S-adenosyl-L-homocysteine + H+  (CCO-CYTOSOL)
   Genes: (b1661) or (RV0644c)

2. 2.1.1.79-RXN-CPD-18362/S-ADENOSYLMETHIONINE//CPD-18406/ADENOSYL-HOMO-CYS/PROTON.67. (_2.1.1.79-RXN-CPD-18362/S-ADENOSYLMETHIONINE//CPD-18406/ADENOSYL-HOMO-CYS/PROTON.67.)
   phosphatidylglycerol (1-palmitoyl, 2-cis-vaccenoyl) + S-adenosyl-L-methionine → phosphatidylglycerol (1-palmitoyl, 2-lactobacilloyl) + S-adenosyl-L-homocysteine + H+  (CCO-CYTOSOL)
   Genes: (b1661) or (RV0644c)

3. 2.1.1.79-RXN-CPD-18367/S-ADENOSYLMETHIONINE//CPD-18371/ADENOSYL-HOMO-CYS/PROTON.67. (_2.1.1.79-RXN-CPD-18367/S-ADENOSYLMETHIONINE//CPD-18371/ADENOSYL-HOMO-CYS/PROTON.67.)
   phosphatidylethanolamine (1-palmitoyl, 2-palmitoleoyl) + S-adenosyl-L-methionine → phosphatidylethanolamine (1-palmitoyl, 2-cis-9,10-methylene hexadecanoyl) + S-adenosyl-L-homocysteine + H+  (CCO-CYTOSOL)
   Genes: (b1661) or (RV0644c)

4. 2.1.1.79-RXN-CPD-18369/S-ADENOSYLMETHIONINE//CPD-18372/ADENOSYL-HOMO-CYS/PROTON.67. (_2.1.1.79-RXN-CPD-18369/S-ADENOSYLMETHIONINE//CPD-18372/ADENOSYL-HOMO-CYS/PROTON.67.)
   phosphatidylethanolamine (1-palmitoyl, 2-cis-vaccenoyl) + S-adenosyl-L-methionine → phosphatidylethanolamine (1-palmitoyl, 2-lactobacilloyl) + S-adenosyl-L-homocysteine + H+  (CCO-CYTOSOL)
   Genes: (b1661) or (RV0644c)

5. 2.1.1.79-RXN-CPD-18392/S-ADENOSYLMETHIONINE//CPD-18405/ADENOSYL-HOMO-CYS/PROTON.67. (_2.1.1.79-RXN-CPD-18392/S-ADENOSYLMETHIONINE//CPD-18405/ADENOSYL-HOMO-CYS/PROTON.67.)
   phosphatidylglycerol (1-myristoyl, 2-palmitoleoyl) + S-adenosyl-L-methionine → phosphatidylglycerol (1-myristoyl, 2-cis-9,10-methylene hexadecanoyl) + S-adenosyl-L-homocysteine + H+  (CCO-CYTOSOL)
   Genes: (b1661) or (RV0644c)

6. 2.1.1.79-RXN-CPD-18403/S-ADENOSYLMETHIONINE//CPD-18404/ADENOSYL-HOMO-CYS/PROTON.67. (_2.1.1.79-RXN-CPD-18403/S-ADENOSYLMETHIONINE//CPD-18404/ADENOSYL-HOMO-CYS/PROTON.67.)
   phosphatidylethanolamine (1-myristoyl, 2-palmitoleoyl) + S-adenosyl-L-methionine → phosphatidylethanolamine (1-myristoyl, 2-cis-9,10-methylene hexadecanoyl) + S-adenosyl-L-homocysteine + H+  (CCO-CYTOSOL)
   Genes: (b1661) or (RV0644c)

Genes: b1661, RV0644c